One subsystem of AGORA2 Klebsiella oxytoca 10 5248, a genome-scale metabolic model of Klebsiella oxytoca 10 5248, version 2.01: 10 reactions and 16 genes.
Reactions are grouped by the subsystem they have in other AGORA2 strains.

1. 4-hydroxy-tetrahydrodipicolinate synthase
   L-Aspartate 4-semialdehyde + Pyruvate ⇌ 4-hydroxy-tetrahydrodipicolinate + Water + proton  (cytoplasm)
   Genes: 883123.3.1439.peg or 883123.3.2528.peg or 883123.3.3085.peg or 883123.3.3642.peg

2. 4-hydroxy-tetrahydrodipicolinate reductase
   4-hydroxy-tetrahydrodipicolinate + proton + Nicotinamide adenine dinucleotide - reduced ⇌ Water + Nicotinamide adenine dinucleotide + 2,3,4,5-Tetrahydrodipicolinate  (cytoplasm)
   Genes: 883123.3.207.peg

3. tetrahydrodipicolinate succinylase, EC 2.3.1.117
   Water + Succinyl-CoA + 2,3,4,5-Tetrahydrodipicolinate → Coenzyme A + N-Succinyl-2-L-amino-6-oxoheptanedioate  (cytoplasm)
   Genes: 883123.3.36.peg

4. succinyldiaminopimelate transaminase, EC 2.6.1.17
   2-Oxoglutarate + N-Succinyl-LL-2,6-diaminoheptanedioate ⇌ L-glutamate + N-Succinyl-2-L-amino-6-oxoheptanedioate  (cytoplasm)
   Genes: 883123.3.1512_8.peg

5. N-acetyl-L,L-diaminopimelate deacetylase, EC 3.5.1.47
   Water + N6-Acetyl-LL-2,6-diaminoheptanedioate ⇌ LL-2,6-Diaminoheptanedioate + Acetate  (cytoplasm)
   Genes: 883123.3.1017_17.peg

6. diaminopimelate epimerase, EC 5.1.1.7
   LL-2,6-Diaminoheptanedioate ⇌ meso-2,6-Diaminoheptanedioate  (cytoplasm)
   Genes: HMPREF9692_RS24245

7. diaminopimelate decarboxylase, EC 4.1.1.20
   meso-2,6-Diaminoheptanedioate + proton → Carbon dioxide + L-lysine  (cytoplasm)
   Genes: 883123.3.1007_22.peg or 883123.3.2827_21.peg or 883123.3.3430_22.peg

8. Lysine 2,3-aminomutase (EC 5.4.3.2)
   L-lysine ⇌ (3S)-3,6-Diaminohexanoate  (cytoplasm)
   Genes: HMPREF9692_RS22075

9. lysine decarboxylase, EC 4.1.1.18
   proton + L-lysine → 1,5-Diaminopentane + Carbon dioxide  (cytoplasm)
   Genes: HMPREF9692_RS17130 or HMPREF9692_RS19225

10. succinyl-diaminopimelate desuccinylase, EC 3.5.1.18
   Water + N-Succinyl-LL-2,6-diaminoheptanedioate → LL-2,6-Diaminoheptanedioate + Succinate  (cytoplasm)
   Genes: 883123.3.2535.peg

Subsystem: Lysine metabolism